Lysine metabolism in an organism or community that the file does not name
Subsystem of SRR9219827.asm1 (Gibbons-Lab/2021_microbiome_course_data), a genome-scale metabolic model of an organism or community that the file does not name. It holds 4 reactions and 3 genes.
The model file names no subsystems; reactions are grouped by the subsystem or pathway that their identifiers have in BiGG, VMH, KEGG or MetaCyc, so a group may be only a fragment of its pathway.

- L 2 Aminoadipate 6 semialdehyde + H2O + NAD+ => L 2 Aminoadipate + 2 H+ + NADH in the cytosol. L-aminoadipate-semialdehyde dehydrogenase (NADH) (EC 1.2.1.31), no gene assigned. Rhea 12308, 12309; KEGG R03102; MetaNetX MNXR95158.
- 2 Oxoadipate + L-Glutamate <=> L 2 Aminoadipate + 2-Oxoglutarate in the cytosol. 2 aminoadipate transaminase (EC 2.6.1.39), encoded by k141_13_44 or k141_14_27. Rhea 12601, 12602; KEGG R01939; MetaNetX MNXR95160.
- ATP + CoA + Glutarate => ADP + Glutaryl-CoA mitochondria + Phosphate in the cytosol. Glutaryl-CoA synthetase (EC 6.2.1.6), encoded by k141_14_58. Rhea 14169, 14170; KEGG R02402; MetaNetX MNXR100212.
- S-Glutaryldihydrolipoamide + CoA <=> Dihydrolipoamide + Glutaryl-CoA mitochondria in the cytosol. Glutaryl CoAdihydrolipoamide S succinyltransferase (EC 2.3.1.61), no gene assigned. MetaNetX MNXR100213.

Genes: k141_13_44, k141_14_27, k141_14_58